Carbon fixation pathways in prokaryotes in Wolbachia pipientis wMel
Subsystem of Path2Models BMID000000141406, a genome-scale metabolic model of Wolbachia pipientis wMel. It holds 36 reactions and 55 genes.
The model assigns no subsystems; reactions are grouped by the KEGG pathway of their KEGG reaction, so a group may be only a fragment of its pathway. Arrows are two-way because the pipeline did not curate directions.

- ADP + phosphate + succinyl-CoA(5-) ⇌ CoA + succinate(2-) + ATP in the intracellular. Succinate:CoA ligase (ADP-forming) (EC 6.2.1.4, 6.2.1.5), encoded by WD1209 or WD1210. KEGG R00405.
- H(+) + succinate(2-) + FAD ⇌ H(+) + FADH2 + fumarate(2-) in the intracellular. Succinate:(acceptor) oxidoreductase (EC 1.3.5.1, 1.3.99.1), encoded by WD0437 or WD0727 or WD1221 or WD1222. KEGG R00408.
- H2O + fumarate(2-) ⇌ (S)-malate in the intracellular. (S)-malate hydro-lyase (fumarate-forming) (EC 4.2.1.2), encoded by WD0492 or MetaCyc_FBGN0001082_MONOMER or MetaCyc_FBGN0028336_MONOMER or MetaCyc_FBGN0029890_MONOMER or MetaCyc_FBGN0036162_MONOMER or MetaCyc_FBGN0051874_MONOMER. KEGG R01082.
- H(+) + NADH(2-) + oxaloacetate ⇌ NAD(+) + (S)-malate in the intracellular. (S)-malate:NAD+ oxidoreductase (EC 1.1.1.299, 1.1.1.37, 1.1.1.38), encoded by WD1121 or MetaCyc_FBGN0042650_MONOMER or MetaCyc_FBGN0002699_MONOMER or MetaCyc_FBGN0002700_MONOMER or MetaCyc_FBGN0038587_MONOMER or MetaCyc_FBGN0036327_MONOMER or MetaCyc_FBGN0036328_MONOMER or MetaCyc_FBGN0032237_MONOMER. KEGG R00342.
- succinyl-CoA(5-) + (S)-malate ⇌ (S)-malyl-CoA + succinate(2-) in the intracellular. succinyl-CoA:malate CoA-transferase (EC 2.8.3.-), encoded by WD1209 or WD1210. KEGG R00406.
- acetyl-CoA(4-) + glyoxylate ⇌ (S)-malyl-CoA in the intracellular. (3S)-3-carboxy-3-hydroxypropanoyl-CoA glyoxylate-lyase (acetyl-CoA-forming) (EC 4.1.3.24), no gene assigned. KEGG R00473.
- H(+) + NADH(2-) + (6R)-5,10-methylenetetrahydrofolate ⇌ 5-methyltetrahydrofolate(2-) + NAD(+) in the intracellular. 5-methyltetrahydrofolate:NAD+ oxidoreductase (EC 1.5.1.20), encoded by MetaCyc_FBGN0036157_MONOMER. KEGG R07168.
- H2O + cis-aconitate(3-) ⇌ isocitrate(3-) in the intracellular. isocitrate hydro-lyase (cis-aconitate-forming) (EC 4.2.1.3), encoded by WD0105. KEGG R01900.
- CO(2) + 2-oxoglutarate + NADPH ⇌ NADP(+) + isocitrate(3-) in the intracellular. Isocitrate:NADP+ oxidoreductase (decarboxylating) (EC 1.1.1.42), encoded by WD0791. KEGG R00267.
- (6R)-5,10-methylenetetrahydrofolate + NADP(+) ⇌ (6R)-5,10-methenyltetrahydrofolate + NADPH in the intracellular. 5,10-methylenetetrahydrofolate:NADP+ oxidoreductase (EC 1.5.1.5), encoded by WD0555 or MetaCyc_FBGN0033820_MONOMER or MetaCyc_FBGN0010222_MONOMER or MetaCyc_FBGN0020385_MONOMER. KEGG R01220.
- H2O + (6R)-5,10-methenyltetrahydrofolate ⇌ H(+) + 10-formyltetrahydrofolate(2-) in the intracellular. 5,10-Methenyltetrahydrofolate 5-hydrolase (decyclizing) (EC 3.5.4.9, 6.3.4.3), encoded by WD0555 or MetaCyc_FBGN0010222_MONOMER or MetaCyc_FBGN0020385_MONOMER. KEGG R01655.
- ATP + formate + (6S)-5,6,7,8-tetrahydrofolate ⇌ 10-formyltetrahydrofolate(2-) + ADP + phosphate in the intracellular. Formate:tetrahydrofolate ligase (ADP-forming) (EC 3.5.4.9, 6.3.4.3), encoded by WD0763 or WD0867 or MetaCyc_FBGN0020385_MONOMER. KEGG R00943.
- H(+) + 3-oxopropanoate + NADPH ⇌ NADP(+) + 3-hydroxypropanoate in the intracellular. 3-hydroxypropionate:NADP+ oxidoreductase (EC 1.1.1.-, 1.1.1.298), no gene assigned. KEGG R09289.
- diphosphate(3-) + 3-hydroxypropanoyl-CoA(4-) + AMP ⇌ CoA + ATP + 3-hydroxypropanoate in the intracellular. 3-hydroxypropionate:CoA ligase (AMP-forming) (EC 6.2.1.36), no gene assigned. KEGG R09286.
- formate + NADP(+) ⇌ CO(2) + NADPH in the intracellular. formate:NADP+ oxidoreductase (EC 1.2.1.2, 1.2.1.43), no gene assigned. KEGG R00134.
- H(+) + CO(2) + reduced ferredoxin + acetyl-CoA(4-) ⇌ CoA + oxidized ferredoxin + pyruvate in the intracellular. pyruvate:ferredoxin 2-oxidoreductase (CoA-acetylating) (EC 1.2.7.-, 1.2.7.1), encoded by WD0325 or WD0416 or WD0473 or WD0751 or WD1177. KEGG R01196.
- 2 H(+) + CO(2) + 2 reduced ferredoxin + succinyl-CoA(5-) ⇌ CoA + 2 oxidized ferredoxin + 2-oxoglutarate in the intracellular. 2-oxoglutarate:ferredoxin oxidoreductase (decarboxylating) (EC 1.2.7.3), encoded by WD0325 or WD0544 or WD0751 or WD1309. KEGG R01197.
- pyruvate + ATP + phosphate ⇌ H(+) + diphosphate(3-) + AMP + phosphoenolpyruvate in the intracellular. ATP:pyruvate,phosphate phosphotransferase (EC 2.7.9.1), encoded by WD0690. KEGG R00206.
- H2O + pyruvate + ATP ⇌ 2 H(+) + AMP + phosphoenolpyruvate + phosphate in the intracellular. ATP:pyruvate,water phosphotransferase (EC 2.7.9.2), no gene assigned. KEGG R00199.
- diphosphate(3-) + AMP + 4-hydroxybutyryl-CoA(4-) ⇌ CoA + ATP + 4-hydroxybutyrate in the intracellular. 4-hydroxybutyrate:CoA ligase (AMP-forming) (EC 6.2.1.-), no gene assigned. KEGG R09279.
- H(+) + 4-oxobutanoate + NADPH ⇌ NADP(+) + 4-hydroxybutyrate in the intracellular. R09281 (EC 1.1.1.-, 1.1.1.19, 1.1.1.n11, 1.2.1.-), no gene assigned. KEGG R09281.
- diphosphate(3-) + AMP + acetyl-CoA(4-) ⇌ CoA + acetate + ATP in the intracellular. Acetate:CoA ligase (AMP-forming) (EC 6.2.1.1), encoded by MetaCyc_FBGN0039184_MONOMER or MetaCyc_FBGN0012034_MONOMER. KEGG R00235.
- acetyl phosphate(2-) + ADP ⇌ acetate + ATP in the intracellular. ATP:acetate phosphotransferase (EC 2.7.2.1, 2.7.2.15), no gene assigned. KEGG R00315.
- pyruvate + ATP + bicarbonate ⇌ H(+) + oxaloacetate + ADP + phosphate in the intracellular. Pyruvate:carbon-dioxide ligase (ADP-forming) (EC 6.4.1.1), encoded by MetaCyc_FBGN0027580_MONOMER. KEGG R00344.
- CoA + citrate + ATP ⇌ acetyl-CoA(4-) + oxaloacetate + ADP + phosphate in the intracellular. acetyl-CoA:oxaloacetate C-acetyltransferase [(pro-S)-carboxymethyl-forming, ADP-phosphorylating] (EC 2.3.3.8, 4.1.3.6), encoded by WD1151 or MetaCyc_FBGN0024368_MONOMER or MetaCyc_FBGN0038708_MONOMER or MetaCyc_FBGN0004888_MONOMER or MetaCyc_FBGN0020236_MONOMER. KEGG R00352.
- CoA + acetyl phosphate(2-) ⇌ acetyl-CoA(4-) + phosphate in the intracellular. acetyl-CoA:phosphate acetyltransferase (EC 2.3.1.8), no gene assigned. KEGG R00230.
- acetyl-CoA(4-) + oxaloacetate ⇌ (3S)-citryl-CoA(6-) in the intracellular. (3S)-citryl-CoA oxaloacetate-lyase (acetyl-CoA-forming) (EC 4.1.3.34), no gene assigned. KEGG R00354.
- CoA + citrate + ATP ⇌ (3S)-citryl-CoA(6-) + ADP + phosphate in the intracellular. Citrate:CoA ligase (ADP-forming) (EC 6.2.1.18), no gene assigned. KEGG R01322.
- acetyl-CoA(4-) + pyruvate ⇌ (3S)-citramalyl-CoA(5-) in the intracellular. (3S)-citramalyl-CoA pyruvate-lyase (acetyl-CoA-forming) (EC 4.1.3.22, 4.1.3.24, 4.1.3.25), no gene assigned. KEGG R00237.
- (3S)-citramalyl-CoA(5-) ⇌ mesaconyl-C4-CoA + H2O in the intracellular. (3S)-citramalyl-CoA hydro-lyase (mesaconyl-C4-CoA-forming), no gene assigned. KEGG R09282.
- H2O + cis-aconitate(3-) ⇌ citrate in the intracellular. citrate hydro-lyase (cis-aconitate-forming) (EC 4.2.1.3, 4.2.1.4), encoded by WD0105 or MetaCyc_FBGN0024957_MONOMER or MetaCyc_FBGN0024958_MONOMER or MetaCyc_FBGN0037862_MONOMER or MetaCyc_FBGN0010100_MONOMER. KEGG R01325.
- H(+) + (S)-methylmalonyl-CoA(5-) + ADP + phosphate ⇌ ATP + bicarbonate + propionyl-CoA(4-) in the intracellular. Propanoyl-CoA:carbon-dioxide ligase (ADP-forming) (EC 6.4.1.3), encoded by WD0433 or WD1157. KEGG R01859.
- H2O + mesaconyl-C1-CoA ⇌ (2R,3S)-β-methylmalyl-CoA in the intracellular. R05076, no gene assigned. KEGG R05076.
- H2O + acryloyl-CoA(4-) ⇌ 3-hydroxypropanoyl-CoA(4-) in the intracellular. 3-Hydroxypropionyl-CoA hydro-lyase (EC 4.2.1.116, 4.2.1.17), encoded by MetaCyc_FBGN0033761_MONOMER or MetaCyc_FBGN0033879_MONOMER or MetaCyc_FBGN0034191_MONOMER or MetaCyc_FBGN0028479_MONOMER. KEGG R03045.
- crotonoyl-CoA(4-) ⇌ vinylacetyl-CoA(4-) in the intracellular. Vinylacetyl-CoA delta3-delta2-isomerase (EC 5.3.3.3), no gene assigned. KEGG R03031.
- H2O + vinylacetyl-CoA(4-) ⇌ 4-hydroxybutyryl-CoA(4-) in the intracellular. 4-hydroxybutanoyl-CoA hydro-lyase (EC 4.2.1.120), no gene assigned. KEGG R05337.

Genes: WD1209, WD1210, WD0492, MetaCyc_FBGN0001082_MONOMER, MetaCyc_FBGN0028336_MONOMER, MetaCyc_FBGN0029890_MONOMER, MetaCyc_FBGN0036162_MONOMER, MetaCyc_FBGN0051874_MONOMER, WD0105, MetaCyc_FBGN0024957_MONOMER, MetaCyc_FBGN0024958_MONOMER, MetaCyc_FBGN0037862_MONOMER, MetaCyc_FBGN0010100_MONOMER, WD1121, MetaCyc_FBGN0042650_MONOMER, MetaCyc_FBGN0002699_MONOMER, MetaCyc_FBGN0002700_MONOMER, MetaCyc_FBGN0038587_MONOMER, MetaCyc_FBGN0036327_MONOMER, MetaCyc_FBGN0036328_MONOMER, MetaCyc_FBGN0032237_MONOMER, WD0433, WD1157, WD0791, WD0690, WD0437, WD0727, WD1221, WD1222, WD0555, MetaCyc_FBGN0010222_MONOMER, MetaCyc_FBGN0020385_MONOMER, MetaCyc_FBGN0033820_MONOMER, WD0763, WD0867, WD0325, WD0416, WD0473, WD0751, WD1177, WD1151, MetaCyc_FBGN0024368_MONOMER, MetaCyc_FBGN0038708_MONOMER, MetaCyc_FBGN0004888_MONOMER, MetaCyc_FBGN0020236_MONOMER, WD0544, WD1309, MetaCyc_FBGN0036157_MONOMER, MetaCyc_FBGN0033761_MONOMER, MetaCyc_FBGN0033879_MONOMER, MetaCyc_FBGN0034191_MONOMER, MetaCyc_FBGN0028479_MONOMER, MetaCyc_FBGN0039184_MONOMER, MetaCyc_FBGN0012034_MONOMER, MetaCyc_FBGN0027580_MONOMER